One subsystem of AGORA2 Escherichia coli KTE108, a genome-scale metabolic model of Escherichia coli KTE108, version 2.01: 9 reactions and 11 genes.

1. Ferrochelatase, Cytosol
   Fe2+ + Protoporphyrin → 2 H+ + Protoheme  (cytosol)
   Genes: A1WU_RS13360

2. Heme O synthase, EC 2.5.1.-
   Farnesyl diphosphate + H2O + Protoheme → Heme O + Diphosphate  (cytosol)
   Genes: A1WU_RS13590

3. glutamate-1-semialdehyde aminotransferase, EC 5.4.3.8
   L-Glutamate 1-semialdehyde ⇌ 5-Amino-4-oxopentanoate  (cytosol)
   Genes: A1WU_RS15185

4. Porphobilinogen Synthase, EC 4.2.1.24
   2 5-Amino-4-oxopentanoate → 2 H2O + H+ + Porphobilinogen  (cytosol)
   Genes: A1WU_RS14580 or A1WU_RS13855

5. Hydroxymethylbilane Synthase, EC 2.5.1.61, 4.3.1.8
   H2O + 4 Porphobilinogen → Hydroxymethylbilane + 4 Ammonium  (cytosol)
   Genes: A1WU_RS18895

6. Uroporphyrinogen-Iii Synthase, EC 4.2.1.75
   Hydroxymethylbilane → H2O + Uroporphyrinogen III  (cytosol)
   Genes: A1WU_RS18900 or (WP_001408388.1 or A1WU_RS14010)

7. Uroporphyrinogen Decarboxylase (Uroporphyrinogen Iii), EC 4.1.1.37
   4 H+ + Uroporphyrinogen III → 4 CO2 + Coproporphyrinogen III  (cytosol)
   Genes: A1WU_RS17755

8. Coproporphyrinogen Oxidase (O2 Required), EC 1.3.3.3
   Coproporphyrinogen III + 2 H+ + O2 → 2 CO2 + 2 H2O + Protoporphyrinogen IX  (cytosol)
   Genes: A1WU_RS02960

9. uroporphyrinogen decarboxylase (uroporphyrinogen I), EC 4.1.1.37
   UroporphyrinogenI + 4 H+ → 4 CO2 + Coproporphyrinogen I  (cytosol)
   Genes: A1WU_RS17755

Genes: A1WU_RS02960, A1WU_RS13360, A1WU_RS15185, A1WU_RS13590, A1WU_RS18895, A1WU_RS14580, A1WU_RS13855, A1WU_RS18900, WP_001408388.1, A1WU_RS14010, A1WU_RS17755

Subsystem: Heme synthesis